One subsystem of AGORA2 Campylobacter jejuni str NCCP No 15742, a genome-scale metabolic model of Campylobacter jejuni str NCCP No 15742, version 2.01: 15 reactions and 14 genes.

1. ATP phosphoribosyltransferase, EC 2.4.2.17
   ATP + 5-Phospho-alpha-D-ribose 1-diphosphate -> Diphosphate + 1-(5-Phosphoribosyl)-ATP  (cytosol)
   Genes: 1293289.3.1522_1.peg

2. phosphoribosyl-ATP pyrophosphatase, EC 3.6.1.31
   H2O + 1-(5-Phosphoribosyl)-ATP -> H+ + Diphosphate + 1-(5-Phosphoribosyl)-AMP  (cytosol)
   Genes: 1293289.3.1529_5_4.peg

3. phosphoribosyl-AMP cyclohydrolase, EC 3.5.4.19
   H2O + 1-(5-Phosphoribosyl)-AMP -> 1-(5-Phosphoribosyl)-5-[(5-phosphoribosylamino)methylideneamino]imidazole-4-carboxamide  (cytosol)
   Genes: 1293289.3.1529_5_4.peg

4. 1-(5-phosphoribosyl)-5-[(5-phosphoribosylamino)methylideneamino)imidazole-4-carboxamide isomerase, EC 5.3.1.16
   1-(5-Phosphoribosyl)-5-[(5-phosphoribosylamino)methylideneamino]imidazole-4-carboxamide <-> 5-[(5-phospho-1-deoxyribulos-1-ylamino)methylideneamino]-1-(5-phosphoribosyl)imidazole-4-carboxamide  (cytosol)
   Genes: 1293289.3.1526_6.peg

5. Imidazole-glycerol-3-phosphate synthase, EC 2.4.2.-
   L-glutamine + 5-[(5-phospho-1-deoxyribulos-1-ylamino)methylideneamino]-1-(5-phosphoribosyl)imidazole-4-carboxamide -> 5-Amino-1-(5-Phospho-D-ribosyl)imidazole-4-carboxamide + D-erythro-1-(Imidazol-4-yl)glycerol 3-phosphate + L-glutamate + H+  (cytosol)
   Genes: 1293289.3.1275_7.peg or 1293289.3.1525_7.peg

6. imidazoleglycerol-phosphate dehydratase, EC 4.2.1.19
   D-erythro-1-(Imidazol-4-yl)glycerol 3-phosphate -> H2O + 3-(Imidazol-4-yl)-2-oxopropyl phosphate  (cytosol)
   Genes: 1293289.3.1524_11_8.peg

7. Histidinol-phosphate aminotransferase (EC 2.6.1.9)
   2-Oxoglutarate + L-Histidinol phosphate <-> L-glutamate + 3-(Imidazol-4-yl)-2-oxopropyl phosphate  (cytosol)
   Genes: 1293289.3.303_9.peg

8. formimidoylglutamase, EC 3.5.3.8
   N-Formimidoyl-L-glutamate + H2O + H+ -> Formamide + L-glutamate  (cytosol)
   Genes: H463_RS0104725

9. histidinol-phosphatase, EC 3.1.3.15
   H2O + L-Histidinol phosphate -> L-Histidinol + phosphate  (cytosol)
   Genes: 1293289.3.1524_11_8.peg

10. histidinol dehydrogenase, EC 1.1.1.23
   H2O + L-Histidinol + 2 NAD+ -> 3 H+ + L-histidine + 2 NADH  (cytosol)
   Genes: 1293289.3.1523_15.peg

11. L-histidinol:NAD+ oxidoreductase
   L-Histidinol + NAD+ <-> H+ + L-Histidinal + NADH  (cytosol)
   Genes: (WP_002888509.1 or H463_RS0107685) or (WP_002888509.1 or H463_RS0107685)

12. L-histidinal:NAD+ oxidoreductase
   H2O + L-Histidinal + NAD+ -> 2 H+ + L-histidine + NADH  (cytosol)
   Genes: (WP_002888509.1 or H463_RS0107685) or (WP_002888509.1 or H463_RS0107685)

13. Imidazole Acetaldeyde Dehydrogenase, EC 1.2.1.3
   H2O + imidazole-4-acetaldehyde + NAD+ -> 2 H+ + imidazol-4-ylacetate + NADH  (cytosol)
   Genes: WP_002859043.1

14. iad[c] amidohydrolase, EC 3.5.1.4
   H2O + Indole-3-acetamide -> indole-3-acetate + Ammonium  (cytosol)
   Genes: H463_RS0104690

15. N-Formyl-L-aspartate amidohydrolase
   H2O + N-Formyl-L-aspartate <-> L-aspartate + Formate  (cytosol)
   Genes: H463_RS0100585

Subsystem: Histidine metabolism